# Biosynthesis of amino acids - Alterisphingorhabdus coralli
KEGG pathway acoa01230
Organism: Alterisphingorhabdus coralli (Prokaryotes > Bacteria > Alphaproteobacteria > Alterisphingorhabdus)
Derived from the reference map by orthology, which does not show that the pathway is active here.
Only part of this genome's gene assignments is listed here.
Class: Pathway map

This map presents a modular architecture of the biosynthesis pathways of twenty amino acids, which may be viewed as consisting of the core part and its extensions. The core part is the KEGG module for conversion of three-carbon compounds from glyceraldehyde-3P to pyruvate, together with the pathways around serine and glycine. This KEGG module is the most conserved one in the KEGG MODULE database and is found in almost all the completely sequenced genomes. The extensions are the pathways containing the reaction modules RM001, RM033, RM032, and RM002 for biosynthesis of branched-chain amino acids (left) and basic amino acids (bottom), and the pathways for biosynthesis of histidine and aromatic amino acids (top right). It is interesting to note that the so-called essential amino acids that cannot be synthesized in human and other organisms generally appear in these extensions. Furthermore, the bottom extension of basic amino acids appears to be most divergent containing multiple pathways for lysine biosynthesis and multiple gene sets for arginine biosynthesis.

Valine/isoleucine biosynthesis, pyruvate => valine / 2-oxobutanoate => isoleucine (module M00019, complete in this genome):
Step 1: Pyruvate => (S)-2-Acetolactate. (S)-2-Acetolactate + CO2 <=> 2 Pyruvate (R00226, EC 2.2.1.6). Catalysed by acetolactate synthase I/II/III large subunit: RB602_10630, RB602_12860; acetolactate synthase I/III small subunit: ilvN (RB602_10635).
Step 2: (S)-2-Acetolactate <=> 3-Hydroxy-3-methyl-2-oxobutanoic acid (R05071, EC 1.1.1.86). Catalysed by ketol-acid reductoisomerase: ilvC (RB602_10645).
Step 3: 3-Hydroxy-3-methyl-2-oxobutanoic acid => (R)-2,3-Dihydroxy-3-methylbutanoate. (R)-2,3-Dihydroxy-3-methylbutanoate + NADP+ <=> 3-Hydroxy-3-methyl-2-oxobutanoic acid + NADPH + H+ (R04440, EC 1.1.1.86). Catalysed by ketol-acid reductoisomerase: ilvC.
* Alternative to steps 2-3: (S)-2-Acetolactate => (R)-2,3-Dihydroxy-3-methylbutanoate. (R)-2,3-Dihydroxy-3-methylbutanoate + NADP+ <=> (S)-2-Acetolactate + NADPH + H+ (R04439, EC 1.1.1.86). Catalysed by ketol-acid reductoisomerase: ilvC.
Step 4: (R)-2,3-Dihydroxy-3-methylbutanoate => 3-Methyl-2-oxobutanoic acid. (R)-2,3-Dihydroxy-3-methylbutanoate <=> 3-Methyl-2-oxobutanoic acid + H2O (R04441, EC 4.2.1.9). Catalysed by dihydroxy-acid dehydratase: ilvD (RB602_08835).
Step 5: 3-Methyl-2-oxobutanoic acid <=> L-Valine. Reaction R01214.
Step 6: New starting compound: 2-Oxobutanoate => (S)-2-Aceto-2-hydroxybutanoate. Pyruvate + 2-Oxobutanoate <=> (S)-2-Aceto-2-hydroxybutanoate + CO2 (R08648, EC 2.2.1.6). Catalysed by acetolactate synthase I/II/III large subunit: RB602_10630, RB602_12860; acetolactate synthase I/III small subunit: ilvN.
Step 7: (S)-2-Aceto-2-hydroxybutanoate <=> (R)-3-Hydroxy-3-methyl-2-oxopentanoate (R05069, EC 1.1.1.86). Catalysed by ketol-acid reductoisomerase: ilvC.
Step 8: (R)-3-Hydroxy-3-methyl-2-oxopentanoate => (R)-2,3-Dihydroxy-3-methylpentanoate. (R)-2,3-Dihydroxy-3-methylpentanoate + NADP+ <=> (R)-3-Hydroxy-3-methyl-2-oxopentanoate + NADPH + H+ (R05068, EC 1.1.1.86). Catalysed by ketol-acid reductoisomerase: ilvC.
Step 9: (R)-2,3-Dihydroxy-3-methylpentanoate => (S)-3-Methyl-2-oxopentanoic acid. (R)-2,3-Dihydroxy-3-methylpentanoate <=> (S)-3-Methyl-2-oxopentanoic acid + H2O (R05070, EC 4.2.1.9). Catalysed by dihydroxy-acid dehydratase: ilvD.
Step 10: (S)-3-Methyl-2-oxopentanoic acid <=> L-Isoleucine. Reaction R02199.

Shikimate pathway, phosphoenolpyruvate + erythrose-4P => chorismate (module M00022, complete in this genome):
Step 1: Phosphoenolpyruvate + D-Erythrose 4-phosphate => 2-Dehydro-3-deoxy-D-arabino-heptonate 7-phosphate. Phosphoenolpyruvate + D-Erythrose 4-phosphate + H2O <=> 2-Dehydro-3-deoxy-D-arabino-heptonate 7-phosphate + Orthophosphate (R01826, EC 2.5.1.54). Catalysed by 3-deoxy-7-phosphoheptulonate synthase: RB602_05095.
Step 2: 2-Dehydro-3-deoxy-D-arabino-heptonate 7-phosphate => 3-Dehydroquinate. 2-Dehydro-3-deoxy-D-arabino-heptonate 7-phosphate <=> 3-Dehydroquinate + Orthophosphate (R03083, EC 4.2.3.4). Catalysed by 3-dehydroquinate synthase: aroB (RB602_09760).
Step 3: 3-Dehydroquinate => 3-Dehydroshikimate. 3-Dehydroquinate <=> 3-Dehydroshikimate + H2O (R03084, EC 4.2.1.10). Catalysed by 3-dehydroquinate dehydratase II: aroQ (RB602_12020).
Step 4: 3-Dehydroshikimate => Shikimate. Shikimate + NADP+ <=> 3-Dehydroshikimate + NADPH + H+ (R02413, EC 1.1.1.25). Catalysed by shikimate dehydrogenase: aroE (RB602_01715).
Step 5: Shikimate => Shikimate 3-phosphate. ATP + Shikimate <=> ADP + Shikimate 3-phosphate (R02412, EC 2.7.1.71). Catalysed by shikimate kinase: RB602_09755.
Step 6: Shikimate 3-phosphate => 5-O-(1-Carboxyvinyl)-3-phosphoshikimate. Phosphoenolpyruvate + Shikimate 3-phosphate <=> Orthophosphate + 5-O-(1-Carboxyvinyl)-3-phosphoshikimate (R03460, EC 2.5.1.19). Catalysed by 3-phosphoshikimate 1-carboxyvinyltransferase: aroA (RB602_14145).
Step 7: 5-O-(1-Carboxyvinyl)-3-phosphoshikimate => Chorismate. 5-O-(1-Carboxyvinyl)-3-phosphoshikimate <=> Chorismate + Orthophosphate (R01714, EC 4.2.3.5). Catalysed by chorismate synthase: aroC (RB602_14480).

Histidine biosynthesis, PRPP => histidine (module M00026, complete in this genome):
Step 1: 5-Phospho-alpha-D-ribose 1-diphosphate => 1-(5-Phospho-D-ribosyl)-ATP. 1-(5-Phospho-D-ribosyl)-ATP + Diphosphate <=> ATP + 5-Phospho-alpha-D-ribose 1-diphosphate (R01071, EC 2.4.2.17). Catalysed by ATP phosphoribosyltransferase: hisG (RB602_03975).
Step 2: 1-(5-Phospho-D-ribosyl)-ATP => Phosphoribosyl-AMP. Reaction R04035.
Step 3: Phosphoribosyl-AMP => 5-(5-Phospho-D-ribosylaminoformimino)-1-(5-phosphoribosyl)-imidazole-4-carboxamide. Phosphoribosyl-AMP + H2O <=> 5-(5-Phospho-D-ribosylaminoformimino)-1-(5-phosphoribosyl)-imidazole-4-carboxamide (R04037, EC 3.5.4.19). Catalysed by phosphoribosyl-AMP cyclohydrolase: hisI (RB602_08035).
Step 4: 5-(5-Phospho-D-ribosylaminoformimino)-1-(5-phosphoribosyl)-imidazole-4-carboxamide <=> N-(5'-Phospho-D-1'-ribulosylformimino)-5-amino-1-(5''-phospho-D-ribosyl)-4-imidazolecarboxamide (R04640, EC 5.3.1.16). Catalysed by phosphoribosylformimino-5-aminoimidazole carboxamide ribotide isomerase: hisA (RB602_11355).
Step 5: N-(5'-Phospho-D-1'-ribulosylformimino)-5-amino-1-(5''-phospho-D-ribosyl)-4-imidazolecarboxamide => D-erythro-1-(Imidazol-4-yl)glycerol 3-phosphate. N-(5'-Phospho-D-1'-ribulosylformimino)-5-amino-1-(5''-phospho-D-ribosyl)-4-imidazolecarboxamide + L-Glutamine <=> D-erythro-1-(Imidazol-4-yl)glycerol 3-phosphate + 1-(5'-Phosphoribosyl)-5-amino-4-imidazolecarboxamide + L-Glutamate (R04558, EC 4.3.2.10). Catalysed by imidazole glycerol-phosphate synthase subunit HisF: hisF (RB602_11350); imidazole glycerol-phosphate synthase subunit HisH: hisH (RB602_11360).
Step 6: D-erythro-1-(Imidazol-4-yl)glycerol 3-phosphate => 3-(Imidazol-4-yl)-2-oxopropyl phosphate. D-erythro-1-(Imidazol-4-yl)glycerol 3-phosphate <=> 3-(Imidazol-4-yl)-2-oxopropyl phosphate + H2O (R03457, EC 4.2.1.19). Catalysed by imidazoleglycerol-phosphate dehydratase: hisB (RB602_11365).
Step 7: 3-(Imidazol-4-yl)-2-oxopropyl phosphate => L-Histidinol phosphate. L-Histidinol phosphate + 2-Oxoglutarate <=> 3-(Imidazol-4-yl)-2-oxopropyl phosphate + L-Glutamate (R03243, EC 2.6.1.9). Catalysed by histidinol-phosphate aminotransferase: hisC (RB602_01570).
Step 8: L-Histidinol phosphate => L-Histidinol. L-Histidinol phosphate + H2O <=> L-Histidinol + Orthophosphate (R03013, EC 3.1.3.15). Catalysed by histidinol-phosphatase: hisN (RB602_01475).
Step 9: L-Histidinol => L-Histidinal. L-Histidinol + NAD+ <=> L-Histidinal + NADH + H+ (R03012, EC 1.1.1.23). Catalysed by histidinol dehydrogenase: hisD (RB602_03980).
Step 10: L-Histidinal => L-Histidine. L-Histidinal + H2O + NAD+ <=> L-Histidine + NADH + H+ (R01163, EC 1.1.1.23). Catalysed by histidinol dehydrogenase: hisD.

Glycolysis, core module involving three-carbon compounds (module M00002, complete in this genome):
Step 1: Glycerone phosphate <=> D-Glyceraldehyde 3-phosphate. D-Glyceraldehyde 3-phosphate <=> Glycerone phosphate (R01015, EC 5.3.1.1). Catalysed by triosephosphate isomerase (TIM): tpiA (RB602_08740).
Step 2: D-Glyceraldehyde 3-phosphate <=> 3-Phospho-D-glyceroyl phosphate. D-Glyceraldehyde 3-phosphate + Orthophosphate + NAD+ <=> 3-Phospho-D-glyceroyl phosphate + NADH + H+ (R01061, EC 1.2.1.12). Catalysed by glyceraldehyde 3-phosphate dehydrogenase (phosphorylating): gap (RB602_08520).
Step 3: 3-Phospho-D-glyceroyl phosphate <=> 3-Phospho-D-glycerate. Reaction R01512.
Step 4: 3-Phospho-D-glycerate <=> 2-Phospho-D-glycerate. 2-Phospho-D-glycerate <=> 3-Phospho-D-glycerate (R01518, EC 5.4.2.11). Catalysed by 2,3-bisphosphoglycerate-dependent phosphoglycerate mutase: gpmA (RB602_02460).
Step 5: 2-Phospho-D-glycerate <=> Phosphoenolpyruvate. 2-Phospho-D-glycerate <=> Phosphoenolpyruvate + H2O (R00658, EC 4.2.1.11). Catalysed by enolase 1/2/3: eno (RB602_09465).
Step 6: Phosphoenolpyruvate => Pyruvate. ATP + Pyruvate <=> ADP + Phosphoenolpyruvate (R00200, EC 2.7.1.40). Catalysed by pyruvate kinase: pyk (RB602_03370).

Pentose phosphate pathway, non-oxidative phase, fructose-6P => ribose-5P (module M00007, complete in this genome):
Step 1: D-Fructose 6-phosphate + D-Glyceraldehyde 3-phosphate <=> D-Erythrose 4-phosphate + D-Xylulose 5-phosphate (R01067, EC 2.2.1.1). Catalysed by transketolase: tkt (RB602_08515).
Step 2: D-Erythrose 4-phosphate + D-Fructose 6-phosphate <=> Sedoheptulose 7-phosphate + D-Glyceraldehyde 3-phosphate. Sedoheptulose 7-phosphate + D-Glyceraldehyde 3-phosphate <=> D-Erythrose 4-phosphate + D-Fructose 6-phosphate (R08575, EC 2.2.1.2). Catalysed by transaldolase: fsa (RB602_09895).
Step 3: Sedoheptulose 7-phosphate + D-Glyceraldehyde 3-phosphate <=> D-Ribose 5-phosphate + D-Xylulose 5-phosphate (R01641, EC 2.2.1.1). Catalysed by transketolase: tkt.
Step 4: D-Xylulose 5-phosphate <=> D-Ribulose 5-phosphate. D-Ribulose 5-phosphate <=> D-Xylulose 5-phosphate (R01529, EC 5.1.3.1). Catalysed by ribulose-phosphate 3-epimerase: rpe (RB602_00175).
Step 5: D-Ribulose 5-phosphate <=> D-Ribose 5-phosphate. D-Ribose 5-phosphate <=> D-Ribulose 5-phosphate (R01056, EC 5.3.1.6). Catalysed by ribose 5-phosphate isomerase B: rpiB (RB602_04525).

Tryptophan biosynthesis, chorismate => tryptophan (module M00023, complete in this genome):
Step 1: Chorismate => Anthranilate. Chorismate + Ammonia <=> Anthranilate + Pyruvate + H2O (R00985, EC 4.1.3.27). Catalysed by anthranilate synthase component I: trpE (RB602_08730). Alternatively: Chorismate + L-Glutamine <=> Anthranilate + Pyruvate + L-Glutamate (R00986, EC 4.1.3.27). Catalysed by anthranilate synthase component I: trpE.
Step 2: Anthranilate => N-(5-Phospho-D-ribosyl)anthranilate. Reaction R01073.
Step 3: N-(5-Phospho-D-ribosyl)anthranilate => 1-(2-Carboxyphenylamino)-1-deoxy-D-ribulose 5-phosphate. Reaction R03509.
Step 4: 1-(2-Carboxyphenylamino)-1-deoxy-D-ribulose 5-phosphate => Indoleglycerol phosphate. 1-(2-Carboxyphenylamino)-1-deoxy-D-ribulose 5-phosphate <=> Indoleglycerol phosphate + CO2 + H2O (R03508, EC 4.1.1.48). Catalysed by indole-3-glycerol phosphate synthase: trpC (RB602_08715).
Step 5: Indoleglycerol phosphate => L-Tryptophan. L-Serine + Indoleglycerol phosphate <=> L-Tryptophan + D-Glyceraldehyde 3-phosphate + H2O (R02722, EC 4.2.1.20). Catalysed by tryptophan synthase alpha chain: trpA (RB602_08145).

Ornithine biosynthesis, glutamate => ornithine (module M00028, complete in this genome):
Step 1: L-Glutamate => N-Acetyl-L-glutamate. Reaction R00259.
Step 2: N-Acetyl-L-glutamate => N-Acetyl-L-glutamate 5-phosphate. ATP + N-Acetyl-L-glutamate <=> ADP + N-Acetyl-L-glutamate 5-phosphate (R02649, EC 2.7.2.8). Catalysed by acetylglutamate kinase: argB (RB602_02760).
Step 3: N-Acetyl-L-glutamate 5-phosphate => N-Acetyl-L-glutamate 5-semialdehyde. N-Acetyl-L-glutamate 5-semialdehyde + Orthophosphate + NADP+ <=> N-Acetyl-L-glutamate 5-phosphate + NADPH + H+ (R03443, EC 1.2.1.38). Catalysed by N-acetyl-gamma-glutamyl-phosphate reductase: argC (RB602_11615).
Step 4: N-Acetyl-L-glutamate 5-semialdehyde => N-Acetylornithine. Reaction R02283.
Step 5: N-Acetylornithine => L-Ornithine. N-Acetylornithine + H2O <=> Acetate + L-Ornithine (R00669, EC 3.5.1.16). Catalysed by acetylornithine deacetylase: argE (RB602_13615).

Proline biosynthesis, glutamate => proline (module M00015, complete in this genome):
Step 1: L-Glutamate => L-Glutamyl 5-phosphate. ATP + L-Glutamate <=> ADP + L-Glutamyl 5-phosphate (R00239, EC 2.7.2.11). Catalysed by glutamate 5-kinase: proB (RB602_03100).
Step 2: L-Glutamyl 5-phosphate => L-Glutamate 5-semialdehyde. Reaction R03313.
Step 3: L-Glutamate 5-semialdehyde => (S)-1-Pyrroline-5-carboxylate. L-Glutamate 5-semialdehyde <=> (S)-1-Pyrroline-5-carboxylate + H2O (R03314). Non-enzymatic.
Step 4: (S)-1-Pyrroline-5-carboxylate => L-Proline. L-Proline + NADP+ <=> (S)-1-Pyrroline-5-carboxylate + NADPH + H+ (R01251, EC 1.5.1.2). Catalysed by pyrroline-5-carboxylate reductase: proC (RB602_05200).

Lysine biosynthesis, succinyl-DAP pathway, aspartate => lysine (module M00016, partly present):
Step 1: L-Aspartate => 4-Phospho-L-aspartate. Reaction R00480.
Step 2: 4-Phospho-L-aspartate => L-Aspartate 4-semialdehyde. Reaction R02291.
Step 3: L-Aspartate 4-semialdehyde => (2S,4S)-4-Hydroxy-2,3,4,5-tetrahydrodipicolinate. L-Aspartate 4-semialdehyde + Pyruvate <=> (2S,4S)-4-Hydroxy-2,3,4,5-tetrahydrodipicolinate + H2O (R10147, EC 4.3.3.7). Catalysed by 4-hydroxy-tetrahydrodipicolinate synthase: dapA (RB602_11505).
Step 4: (2S,4S)-4-Hydroxy-2,3,4,5-tetrahydrodipicolinate => 2,3,4,5-Tetrahydrodipicolinate. 2,3,4,5-Tetrahydrodipicolinate + NAD+ + H2O <=> (2S,4S)-4-Hydroxy-2,3,4,5-tetrahydrodipicolinate + NADH + H+ (R04198, EC 1.17.1.8). Catalysed by 4-hydroxy-tetrahydrodipicolinate reductase: dapB (RB602_14445). Alternatively: 2,3,4,5-Tetrahydrodipicolinate + NADP+ + H2O <=> (2S,4S)-4-Hydroxy-2,3,4,5-tetrahydrodipicolinate + NADPH + H+ (R04199, EC 1.17.1.8). Catalysed by 4-hydroxy-tetrahydrodipicolinate reductase: dapB.
Step 5: 2,3,4,5-Tetrahydrodipicolinate => N-Succinyl-2-L-amino-6-oxoheptanedioate. Succinyl-CoA + 2,3,4,5-Tetrahydrodipicolinate + H2O <=> CoA + N-Succinyl-2-L-amino-6-oxoheptanedioate (R04365, EC 2.3.1.117). Catalysed by 2,3,4,5-tetrahydropyridine-2,6-dicarboxylate N-succinyltransferase: dapD (RB602_01755).
Step 6: N-Succinyl-2-L-amino-6-oxoheptanedioate => N-Succinyl-LL-2,6-diaminoheptanedioate. Reaction R04475.
Step 7: N-Succinyl-LL-2,6-diaminoheptanedioate => LL-2,6-Diaminoheptanedioate. Reaction R02734.
Step 8: LL-2,6-Diaminoheptanedioate <=> meso-2,6-Diaminoheptanedioate (R02735, EC 5.1.1.7). Catalysed by diaminopimelate epimerase: dapF (RB602_07440).
Step 9: meso-2,6-Diaminoheptanedioate => L-Lysine. meso-2,6-Diaminoheptanedioate <=> L-Lysine + CO2 (R00451, EC 4.1.1.20). Catalysed by diaminopimelate decarboxylase: lysA (RB602_05760).

Serine biosynthesis, glycerate-3P => serine (module M00020, partly present):
Step 1: 3-Phospho-D-glycerate <=> 3-Phosphonooxypyruvate. 3-Phospho-D-glycerate + NAD+ <=> 3-Phosphonooxypyruvate + NADH + H+ (R01513, EC 1.1.1.95). Catalysed by D-3-phosphoglycerate dehydrogenase / 2-oxoglutarate reductase: serA (RB602_05225).
Step 2: 3-Phosphonooxypyruvate <=> O-Phospho-L-serine. Reaction R04173.
Step 3: O-Phospho-L-serine => L-Serine. O-Phospho-L-serine + H2O <=> L-Serine + Orthophosphate (R00582, EC 3.1.3.3). Catalysed by phosphoserine phosphatase: serB (RB602_10620).

Arginine biosynthesis, ornithine => arginine (module M00844, partly present):
Step 1: Carbamoyl phosphate + L-Ornithine => L-Citrulline. Carbamoyl phosphate + L-Ornithine <=> Orthophosphate + L-Citrulline (R01398, EC 2.1.3.3). Catalysed by ornithine carbamoyltransferase: argF (RB602_03440).
Step 2: L-Citrulline + L-Aspartate => N-(L-Arginino)succinate. Reaction R01954.
Step 3: N-(L-Arginino)succinate => L-Arginine + Fumarate. N-(L-Arginino)succinate <=> Fumarate + L-Arginine (R01086, EC 4.3.2.1). Catalysed by argininosuccinate lyase: argH (RB602_05750).

Further reactions:
* O-Succinyl-L-homoserine => L-Cystathionine. O-Succinyl-L-homoserine + L-Cysteine <=> L-Cystathionine + Succinate (R03260, EC 2.5.1.48). Catalysed by cystathionine gamma-synthase: RB602_07520.
* L-Homoserine => O-Phospho-L-homoserine. ATP + L-Homoserine <=> ADP + O-Phospho-L-homoserine (R01771, EC 2.7.1.39). Catalysed by homoserine kinase type II: thrB (RB602_12245).
* L-Cystathionine => L-Homocysteine. L-Cystathionine + H2O <=> L-Homocysteine + Ammonia + Pyruvate (R01286, EC 4.4.1.13). Catalysed by cysteine-S-conjugate beta-lyase: metC (RB602_05715).
* L-Homocysteine => L-Methionine. 5-Methyltetrahydrofolate + L-Homocysteine <=> Tetrahydrofolate + L-Methionine (R00946, EC 2.1.1.13). Catalysed by 5-methyltetrahydrofolate--homocysteine methyltransferase: metH (RB602_03485).
* N-Acetyl-L-citrulline => L-Citrulline. N-Acetyl-L-citrulline + H2O <=> Acetate + L-Citrulline (R09107, EC 3.5.1.16). Catalysed by acetylornithine deacetylase: argE.
* L-Methionine => S-Adenosyl-L-methionine. Orthophosphate + Diphosphate + S-Adenosyl-L-methionine <=> ATP + L-Methionine + H2O (R00177, EC 2.5.1.6). Catalysed by S-adenosylmethionine synthetase: metK (RB602_02815).
* O-Phospho-L-homoserine => L-Threonine. O-Phospho-L-homoserine + H2O <=> L-Threonine + Orthophosphate (R01466, EC 4.2.3.1). Catalysed by threonine synthase: thrC (RB602_04640).
* D-Fructose 1,6-bisphosphate <=> D-Glyceraldehyde 3-phosphate. D-Fructose 1,6-bisphosphate <=> Glycerone phosphate + D-Glyceraldehyde 3-phosphate (R01068, EC 4.1.2.13). Catalysed by fructose-bisphosphate aldolase, class I: RB602_08535.
* (R)-2-Methylmalate => 2-Methylmaleate. (R)-2-Methylmalate <=> 2-Methylmaleate + H2O (R03896, EC 4.2.1.35). Catalysed by 3-isopropylmalate/(R)-2-methylmalate dehydratase small subunit: leuD (RB602_01195), leuD (RB602_12395).
* 2-Methylmaleate => D-erythro-3-Methylmalate. 2-Methylmaleate + H2O <=> D-erythro-3-Methylmalate (R03898, EC 4.2.1.35). Catalysed by 3-isopropylmalate/(R)-2-methylmalate dehydratase small subunit: leuD.
* D-erythro-3-Methylmalate => 2-Oxobutanoate. 2-Oxobutanoate + CO2 + NADH + H+ <=> D-erythro-3-Methylmalate + NAD+ (R00994, EC 1.1.1.85). Catalysed by 3-isopropylmalate dehydrogenase: leuB (RB602_08235).
* Phenylpyruvate => L-Phenylalanine. L-Phenylalanine + 2-Oxoglutarate <=> Phenylpyruvate + L-Glutamate (R00694, EC 2.6.1.57, 2.6.1.9). Catalysed by histidinol-phosphate aminotransferase: hisC; aromatic-amino-acid transaminase: RB602_01405.
* 3-(4-Hydroxyphenyl)pyruvate => L-Tyrosine. L-Tyrosine + 2-Oxoglutarate <=> 3-(4-Hydroxyphenyl)pyruvate + L-Glutamate (R00734, EC 2.6.1.57, 2.6.1.9). Catalysed by histidinol-phosphate aminotransferase: hisC; aromatic-amino-acid transaminase: RB602_01405.
* Prephenate => L-Arogenate. Oxaloacetate + L-Arogenate <=> L-Aspartate + Prephenate (R01731, EC 2.6.1.57). Catalysed by aromatic-amino-acid transaminase: RB602_01405.
* Citrate <=> Isocitrate (R01324, EC 4.2.1.3). Catalysed by aconitate hydratase A / 2-methylisocitrate dehydratase: acnA (RB602_05650).
* L-Serine => O-Acetyl-L-serine. L-Serine + Acetyl-CoA <=> O-Acetyl-L-serine + CoA (R00586, EC 2.3.1.30). Catalysed by serine O-acetyltransferase: epsC (RB602_10295).
* 3-Methyl-2-oxobutanoic acid => alpha-Isopropylmalate. alpha-Isopropylmalate + CoA <=> Acetyl-CoA + 3-Methyl-2-oxobutanoic acid + H2O (R01213, EC 2.3.3.13). Catalysed by 2-isopropylmalate synthase: leuA (RB602_10660).
* alpha-Isopropylmalate => (2R,3S)-3-Isopropylmalate. (2R,3S)-3-Isopropylmalate <=> alpha-Isopropylmalate (R10170, EC 4.2.1.33). Catalysed by 3-isopropylmalate/(R)-2-methylmalate dehydratase small subunit: leuD.
* (2R,3S)-3-Isopropylmalate => 4-Methyl-2-oxopentanoate. (2R,3S)-3-Isopropylmalate + NAD+ <=> 4-Methyl-2-oxopentanoate + CO2 + NADH + H+ (R10052, EC 1.1.1.85). Catalysed by 3-isopropylmalate dehydrogenase: leuB.
* L-Aspartate => L-Asparagine. ATP + L-Aspartate + L-Glutamine + H2O <=> AMP + Diphosphate + L-Asparagine + L-Glutamate (R00578, EC 6.3.5.4). Catalysed by asparagine synthase (glutamine-hydrolysing): RB602_07865.
* L-Glutamate => L-Glutamine. ATP + L-Glutamate + Ammonia <=> ADP + Orthophosphate + L-Glutamine (R00253, EC 6.3.1.2). Catalysed by glutamine synthetase: glnA (RB602_05255).
* L-Glutamine => L-Glutamate. 2 L-Glutamate + NADP+ <=> L-Glutamine + 2-Oxoglutarate + NADPH + H+ (R00114, EC 1.4.1.13). Catalysed by glutamate synthase (NADPH) large chain: gltB (RB602_13950).
* Glycine <=> L-Serine. 5,10-Methylenetetrahydrofolate + Glycine + H2O <=> Tetrahydrofolate + L-Serine (R00945, EC 2.1.2.1). Catalysed by glycine hydroxymethyltransferase: glyA (RB602_04520).
* (S)-1-Pyrroline-5-carboxylate => L-Proline. L-Proline + NAD+ <=> (S)-1-Pyrroline-5-carboxylate + NADH + H+ (R01248, EC 1.5.1.2). Catalysed by pyrroline-5-carboxylate reductase: proC.
* L-Phenylalanine => L-Tyrosine. Tetrahydrobiopterin + L-Phenylalanine + Oxygen <=> Dihydrobiopterin + L-Tyrosine + H2O (R01795, EC 1.14.16.1). Catalysed by phenylalanine-4-hydroxylase: phhA (RB602_02555).
* L-Histidinol => L-Histidine. L-Histidinol + 2 NAD+ + H2O <=> L-Histidine + 2 NADH + 2 H+ (R01158, EC 1.1.1.23). Catalysed by histidinol dehydrogenase: hisD.

Modules complete in this genome:
* Valine/isoleucine biosynthesis, pyruvate => valine / 2-oxobutanoate => isoleucine (M00019)
* Cysteine biosynthesis, serine => cysteine (M00021)
* Shikimate pathway, phosphoenolpyruvate + erythrose-4P => chorismate (M00022)
* Tryptophan biosynthesis, chorismate => tryptophan (M00023)
* Phenylalanine biosynthesis, chorismate => phenylpyruvate => phenylalanine (M00024)
* Histidine biosynthesis, PRPP => histidine (M00026)
* Ornithine biosynthesis, glutamate => ornithine (M00028)
* Citrate cycle, first carbon oxidation, oxaloacetate => 2-oxoglutarate (M00010)
* Glycolysis, core module involving three-carbon compounds (M00002)
* Pentose phosphate pathway, non-oxidative phase, fructose-6P => ribose-5P (M00007)
* Proline biosynthesis, glutamate => proline (M00015)
* Isoleucine biosynthesis, threonine => 2-oxobutanoate => isoleucine (M00570)
* Leucine biosynthesis, 2-oxoisovalerate => 2-oxoisocaproate (M00432)
